One subsystem of AGORA2 Streptococcus pneumoniae GA41301, a genome-scale metabolic model of Streptococcus pneumoniae GA41301, version 2.01: 11 reactions and 12 genes.

1. 3-deoxy-D-arabino-heptulosonate 7-phosphate synthetase, EC 4.1.2.15
   D-Erythrose 4-phosphate + H2O + Phosphoenolpyruvate => 2-Dehydro-3-deoxy-D-arabino-heptonate 7-phosphate + phosphate  (cytosol)
   Genes: unknown gene and (SPAR68_RS11710 or SPAR68_RS11715) and unknown gene

2. 3-dehydroquinate synthase, EC 4.2.3.4
   2-Dehydro-3-deoxy-D-arabino-heptonate 7-phosphate => 3-Dehydroquinate + phosphate  (cytosol)
   Genes: SPAR68_RS10190

3. 3-dehydroquinate dehydratase, irreversible, EC 4.2.1.10
   3-Dehydroquinate => 3-Dehydroshikimate + H2O  (cytosol)
   Genes: SPAR68_RS10200

4. shikimate dehydrogenase, EC 1.1.1.25
   3-Dehydroshikimate + H+ + NADPH <=> NADP+ + Shikimate  (cytosol)
   Genes: SPAR68_RS10195

5. shikimate kinase, EC 2.7.1.71
   ATP + Shikimate => ADP + H+ + Shikimate 5-phosphate  (cytosol)
   Genes: 760809.3.1409_1.peg

6. 3-phosphoshikimate 1-carboxyvinyltransferase, EC 2.5.1.19
   Phosphoenolpyruvate + Shikimate 5-phosphate <=> 5-O-(1-Carboxyvinyl)-3-phosphoshikimate + phosphate  (cytosol)
   Genes: 760809.3.1410.peg

7. chorismate synthase, EC 4.2.3.5
   5-O-(1-Carboxyvinyl)-3-phosphoshikimate => chorismate + phosphate  (cytosol)
   Genes: 760809.3.1413.peg

8. chorismate mutase, EC 5.4.99.5
   chorismate => Prephenate  (cytosol)
   Genes: 760809.3.1364_10.peg

9. L-arogenate:2-oxoglutarate aminotransferase, EC 2.6.1.57
   L-Arogenate + Oxaloacetate <=> L-aspartate + Prephenate  (cytosol)
   Genes: 760809.3.1583_21.peg or 760809.3.93_18.peg

10. prephenate dehydratase, EC 4.2.1.51
   H+ + Prephenate => CO2 + H2O + keto-phenylpyruvate  (cytosol)
   Genes: 760809.3.1408_13.peg

11. Phenylalanine Transaminase, EC 2.6.1.1, 2.6.1.42, 2.6.1.5, 2.6.1.57, 2.6.1.58, 2.6.1.9
   2-Oxoglutarate + L-phenylalanine <=> L-glutamate + keto-phenylpyruvate  (cytosol)
   Genes: 760809.3.1583_21.peg or 760809.3.93_18.peg

Subsystem: Phenylalanine metabolism